One subsystem of ModelinRefCondition_utp_c (bgoli/cbmpy-dev), a genome-scale metabolic model of an organism or community that the file does not name: 7 reactions.
The model file names no subsystems; reactions are grouped by the subsystem or pathway that their identifiers have in BiGG, VMH, KEGG or MetaCyc, so a group may be only a fragment of its pathway.

reaction | equation | compartment | EC | gene rule | PMID
isocitrate dehydrogenase (NADP) | Nicotinamide adenine dinucleotide phosphate + Isocitrate → CO2 + Nicotinamide adenine dinucleotide phosphate - reduced + 2-Oxoglutarate | cytosol | - | - | -
2 oxoglutarate decarboxylase | 2-Oxoglutarate + H+ → CO2 + Succinic semialdehyde | cytosol | 4.1.1.71 | - | -
Succinate dehydrogenase | Succinate [cytosol] + Flavin adenine dinucleotide oxidized [cytosol] ⇌ FADH2 [extracellular space] + Fumarate [cytosol] | several | 1.3.5.1 | - | -
fumarase | H2O + Fumarate ⇌ L-Malate | cytosol | 4.2.1.2 | - | -
malate dehydrogenase | Nicotinamide adenine dinucleotide + L-Malate ⇌ H+ + Nicotinamide adenine dinucleotide - reduced + Oxaloacetate | cytosol | 1.1.1.299, 1.1.1.37 | - | -
citrate synthase | H2O + Acetyl-CoA + Oxaloacetate → H+ + Coenzyme A + Citrate | cytosol | 2.3.3.1, 2.3.3.16, 2.3.3.3 | - | -
succinyl-CoA synthetase (ADP-forming) | ATP + Coenzyme A + Succinate ⇌ ADP + Phosphate + Succinyl-CoA | cytosol | 6.2.1.5 | - | -

Subsystem: Citric Acid Cycle